filtered-Reactions.tbl (DriesClose/Validation-PaRMMoSaHN): NAD de novo biosynthesis III
Organism: an organism or community that the file does not name
4 reactions and 4 genes.

1. deamido-NAD+:ammonia ligase (AMP-forming) (rxn00138_c0), EC 6.3.5.1
   NH3 + ATP + Deamido-NAD => 2 H+ + NAD + AMP + PPi  (cytosol)
   Genes: OCPOBL_24195
   KEGG R00189; MetaNetX MNXR101897

2. Deamido-NAD+:L-glutamine amido-ligase (AMP-forming) (rxn00190_c0), EC 6.3.5.1
   H2O + ATP + L-Glutamine + Deamido-NAD => 2 H+ + NAD + L-Glutamate + AMP + PPi  (cytosol)
   Genes: OCPOBL_24195
   KEGG R00257; MetaNetX MNXR97678

3. glycerone phosphate:iminosuccinate alkyltransferase (cyclizing) (rxn02988_c0), EC 2.5.1.72
   Iminoaspartate + Glycerone-phosphate => 2 H2O + Phosphate + Quinolinate  (cytosol)
   Genes: OCPOBL_14040
   KEGG R04292; MetaNetX MNXR103400

4. Nicotinate-nucleotide:pyrophosphate phosphoribosyltransferase (carboxylating) (rxn02402_c0), EC 2.4.2.19
   H+ + PRPP + Quinolinate => CO2 + PPi + Nicotinate ribonucleotide  (cytosol)
   Genes: OCPOBL_14030 or OCPOBL_14035
   KEGG R03348; MetaNetX MNXR101980

Genes: OCPOBL_24195, OCPOBL_14030, OCPOBL_14035, OCPOBL_14040